Cardiolipin Biosynthesis CL(18:2(9Z,12Z)/18:4(6Z,9Z,12Z,15Z)/18:4(6Z,9Z,12Z,15Z)/20:3(11Z,14Z,17Z)) (SMP0217862)

Organism: Homo sapiens
Category: Metabolite Pathway / Metabolic

Summary:
Cardiolipin (CL) is an important component of the inner mitochondrial membrane where it constitutes about 20% of the total lipid composition. It is essential for the optimal function of numerous enzymes that are involved in mitochondrial energy metabolism (Wikipedia). Cardiolipin biosynthesis occurs mainly in the mitochondria, but there also exists an alternative synthesis route for CDP-diacylglycerol that takes place in the endoplasmic reticulum. This second route may supplement this pathway. All membrane-localized enzymes are coloured dark green in the image. First, dihydroxyacetone phosphate (or glycerone phosphate) from glycolysis is used by the cytosolic enzyme glycerol-3-phosphate dehydrogenase [NAD(+)] to synthesize sn-glycerol 3-phosphate. Second, the mitochondrial outer membrane enzyme glycerol-3-phosphate acyltransferase esterifies an acyl-group to the sn-1 position of sn-glycerol 3-phosphate to form 1-acyl-sn-glycerol 3-phosphate (lysophosphatidic acid or LPA). Third, the enzyme 1-acyl-sn-glycerol-3-phosphate acyltransferase converts LPA into phosphatidic acid (PA or 1,2-diacyl-sn-glycerol 3-phosphate) by esterifying an acyl-group to the sn-2 position of the glycerol backbone. PA is then transferred to the inner mitochondrial membrane to continue cardiolipin synthesis. Fourth, magnesium-dependent phosphatidate cytidylyltransferase catalyzes the conversion of PA into CDP-diacylglycerol. Fifth, CDP-diacylglycerol--glycerol-3-phosphate 3-phosphatidyltransferase synthesizes phosphatidylglycerophosphate (PGP). Sixth, phosphatidylglycerophosphatase and protein-tyrosine phosphatase dephosphorylates PGP to form phosphatidylglycerol (PG). Last, cardiolipin synthase catalyzes the synthesis of cardiolipin by transferring a phosphatidyl group from a second CDP-diacylglycerol to PG. It requires a divalent metal cation cofactor.

References:
PMID 16678169, PMID 21173190, PMID 22409430, PMID 18238778, PMID 16460752, PMID 24549054, PMID 7772607, PMID 14702039